59310.49 (emmamglass/ProbioticsAndWomensHealth): Porphyrin and chlorophyll metabolism
Organism: Streptococcus macedonicus
13 reactions and 15 genes.
The model file names no subsystems; reactions are grouped by the subsystem or pathway that their identifiers have in BiGG, VMH, KEGG or MetaCyc, so a group may be only a fragment of its pathway.
The model names genes by KEGG entries, such as fpa:FPR_29210. These are probably homologs, not this organism's own genes.

1. S-Adenosyl-L-Methionine:Cobalt-Precorrin-5B (C1)-Methyltransferase, EC 2.1.1.195
   S-Adenosyl-L-methionine + Cobalt-precorrin 5B <=> S-Adenosyl-homocysteine + Cobalt-precorrin 6 + H+  (cytosol)
   Genes: fpa:FPR_29210 or fpr:FP2_02770 or fpra:CG447_11805 or pth:PTH_0951

2. S-adenosyl-L-methionine:precorrin-4 C11 methyltransferase, EC 2.1.1.133
   Precorrin 4 + S-Adenosyl-L-methionine <=> Precorrin 5 + S-Adenosyl-homocysteine + H+  (cytosol)
   Genes: thet:F1847_05495

3. Precorrin-4 C11-Methyltransferase, EC 2.1.1.133
   Cobalt-precorrin 4 + S-Adenosyl-L-methionine <=> Cobalt-precorrin 5 + S-Adenosyl-homocysteine  (cytosol)
   Genes: thet:F1847_05495

4. precorrin-8X methylmutase, EC 5.4.1.2, 5.4.99.60
   Cobalt-precorrin 8 <=> Cobyrinate + H+  (cytosol)
   Genes: dsl:Dacsa_0662

5. Precorrin 8X 11,12-methylmutase, EC 5.4.1.2, 5.4.99.61
   Precorrin 8 + 3 H+ <=> Hydrogenobyrinate  (cytosol)
   Genes: dsl:Dacsa_0662

6. adenosylcobyric acid synthase (glutamine-hydrolysing), EC 6.3.5.10
   Adenosyl cobyrinate diamide + 4 H2O + 4 ATP + 4 L-Glutamine <=> Adenosylcobyric acid + 4 ADP + 4 Phosphate + 4 L-Glutamate + 4 H+  (cytosol)
   Genes: mwo:MWSIV6_1163

7. Anaerobic Cobalt Chelatase, EC 4.99.1.3
   Co2+ + Sirohydrochlorin <=> Cobalt-precorrin 2 + 2 H+  (cytosol)
   Genes: kal:KALB_1452 or lgo:JCM16774_2166

8. (S)-4-Amino-5-oxopentanoate 4,5-aminomutase, EC 5.4.3.8
   L-Glutamate1-semialdehyde <=> 5-Aminolevulinate  (cytosol)
   Genes: nah:F5544_08375

9. CobT, EC 2.4.2.21
   Dimethylbenzimidazole + Nicotinate ribonucleotide <=> H+ + Niacin + alpha-Ribazole 5'-phosphate  (cytosol)
   Genes: bpl:BURPS1106A_1037 or bpsa:BBU_1201

10. alpha-ribazole 5-phosphate phosphatase, EC 3.1.3.73
   alpha-Ribazole 5'-phosphate + H2O => alpha-Ribazole + Phosphate  (cytosol)
   Genes: toc:Toce_1419

11. Uroporphyrinogen Iii Decarboxylase, EC 4.1.1.37
   UroporphyrinogenIII + 4 H+ => 4 CO2 + CoproporphyrinogenIII  (cytosol)
   Genes: sig:N596_08835

12. Coproporphyrinogen-Iii:S-Adenosyl-L-Methionine Oxidoreductase(Decarboxylating), EC 1.3.98.3, 1.3.99.22
   CoproporphyrinogenIII + 2 S-Adenosyl-L-methionine <=> ProtoporphyrinogenIX + 2 5'-Deoxyadenosine + 2 CO2 + 2 L-Methionine  (cytosol)
   Genes: bwh:A9C19_05950

13. RXN-10642, EC 4.1.1.37
   UroporphyrinogenI + 4 H+ => CoproporphyrinogenI + 4 CO2  (cytosol)
   Genes: sig:N596_08835